One subsystem of Lactobacillus reuteri strain 111f (Tjmoutinho/Lactobacillus), a genome-scale metabolic model of Limosilactobacillus reuteri: 58 reactions and 45 genes.
The model file names no subsystems; reactions are grouped by the subsystem or pathway that their identifiers have in BiGG, VMH, KEGG or MetaCyc, so a group may be only a fragment of its pathway.

1. ATP phosphohydrolase (protein-secreting), EC 3.6.1.15, 3.6.1.3, 3.6.1.5
   H2O + ATP => ADP + Phosphate + H+  (cytosol)
   Genes: 1598_._334_._peg_._1849 or 1598_._334_._peg_._1881

2. guanosine-3',5'-bis(diphosphate) 3'-diphosphohydrolase, EC 3.1.7.2
   H2O + Guanosine 3',5'-bis(diphosphate) => PPi + GDP  (cytosol)
   Genes: 1598_._334_._peg_._702

3. ATP:AMP phosphotransferase, EC 2.7.4.3
   ATP + AMP + H+ <=> 2 ADP  (cytosol)
   Genes: 1598_._334_._peg_._1108

4. 2'-Deoxyguanosine 5'-triphosphate:oxydized-thioredoxin 2'-oxidoreductase, EC 1.17.4.2
   GTP + trdrd => H2O + dGTP + trdox  (cytosol)
   Genes: 1598_._334_._peg_._371

5. ATP:dGDP phosphotransferase, EC 2.7.4.6
   ATP + dGDP <=> ADP + dGTP  (cytosol)
   Genes: 1598_._334_._peg_._1848

6. 2'-Deoxyguanosine 5'-diphosphate:oxidized-thioredoxin 2'-oxidoreductase, EC 1.17.4.1
   GDP + trdrd <=> H2O + dGDP + trdox  (cytosol)
   Genes: 1598_._334_._peg_._1762 and 1598_._334_._peg_._431 and 1598_._334_._peg_._432

7. ATP:(d)GMP phosphotransferase, EC 2.7.4.12, 2.7.4.8
   ATP + H+ + dGMP <=> ADP + dGDP  (cytosol)
   Genes: (1598_._334_._peg_._1479 or 1598_._334_._peg_._1868) or (1598_._334_._peg_._1479 or 1598_._334_._peg_._1868)

8. 2'-Deoxyadenosine 5'-triphosphate:oxydized-thioredoxin 2'-oxidoreductase, EC 1.17.4.2
   ATP + trdrd <=> H2O + dATP + trdox  (cytosol)
   Genes: 1598_._334_._peg_._371

9. ATP:dADP phosphotransferase, EC 2.7.4.6
   ATP + dADP <=> ADP + dATP  (cytosol)
   Genes: 1598_._334_._peg_._1848

10. 5-phosphoribosylamine:diphosphate phospho-alpha-D-ribosyltransferase (glutamate-amidating), EC 2.4.2.14
   H2O + L-Glutamine + PRPP => PPi + L-Glutamate + H+ + 5-Phosphoribosylamine  (cytosol)
   Genes: 1598_._334_._peg_._1992

11. 5-Phospho-D-ribosylamine:glycine ligase (ADP-forming), EC 6.3.4.13
   ATP + Glycine + 5-Phosphoribosylamine => ADP + Phosphate + H+ + GAR  (cytosol)
   Genes: 1598_._334_._peg_._1988

12. 10-Formyltetrahydrofolate:5'-phosphoribosylglycinamide formyltransferase, EC 2.1.2.2
   10-Formyltetrahydrofolate + GAR <=> H+ + Tetrahydrofolate + N-Formyl-GAR  (cytosol)
   Genes: 1598_._334_._peg_._1990 or 1598_._334_._peg_._1990

13. 10-Formyltetrahydrofolate:5'-phosphoribosyl-5-amino-4-imidazolecarboxamide formyltransferase, EC 2.1.2.3
   10-Formyltetrahydrofolate + AICAR <=> Tetrahydrofolate + FAICAR  (cytosol)
   Genes: 1598_._334_._peg_._1989 and 1598_._334_._peg_._1989

14. IMP 1,2-hydrolase (decyclizing), EC 2.1.2.3, 3.5.4.10
   H2O + IMP <=> FAICAR  (cytosol)
   Genes: 1598_._334_._peg_._1989 and 1598_._334_._peg_._1989

15. 5'-Phosphoribosylformylglycinamide:L-glutamine amido-ligase (ADP-forming), EC 6.3.5.3
   H2O + ATP + L-Glutamine + N-Formyl-GAR => ADP + Phosphate + L-Glutamate + H+ + 5'-Phosphoribosylformylglycinamidine  (cytosol)
   Genes: 1598_._334_._peg_._1993 and 1598_._334_._peg_._1994 and 1598_._334_._peg_._1995

16. 2-(Formamido)-N1-(5-phosphoribosyl)acetamidine cyclo-ligase (ADP-forming), EC 6.3.3.1
   ATP + 5'-Phosphoribosylformylglycinamidine <=> ADP + Phosphate + H+ + AIR  (cytosol)
   Genes: 1598_._334_._peg_._1991 or 1598_._334_._peg_._1991

17. ATP:GDP phosphotransferase, EC 2.7.4.6
   ATP + GDP <=> ADP + GTP  (cytosol)
   Genes: 1598_._334_._peg_._1848

18. Adenosine 5'-monophosphate phosphohydrolase, EC 3.1.3.5
   H2O + AMP => Phosphate + Adenosine  (cytosol)
   Genes: 1598_._334_._peg_._1075

19. Adenosine ribohydrolase, EC 3.2.2.1, 3.2.2.7, 3.2.2.8
   H2O + Adenosine <=> D-Ribose + Adenine  (cytosol)
   Genes: 1598_._334_._peg_._1852

20. Xanthosine ribohydrolase, EC 3.2.2.1, 3.2.2.8
   H2O + Xanthosine <=> D-Ribose + XAN  (cytosol)
   Genes: 1598_._334_._peg_._1852

21. Inosine ribohydrolase, EC 3.2.2.1, 3.2.2.2, 3.2.2.8
   H2O + Inosine <=> D-Ribose + HYXN  (cytosol)
   Genes: 1598_._334_._peg_._1852

22. Guanosine ribohydrolase, EC 3.2.2.1, 3.2.2.8
   H2O + Guanosine <=> D-Ribose + Guanine  (cytosol)
   Genes: 1598_._334_._peg_._1852

23. guanosine:phosphate alpha-D-ribosyltransferase, EC 2.4.2.1, 2.4.2.15
   Phosphate + Guanosine <=> Guanine + Ribose 1-phosphate  (cytosol)
   Genes: 1598_._334_._peg_._2018

24. GMP:diphosphate 5-phospho-alpha-D-ribosyltransferase, EC 2.4.2.22, 2.4.2.7, 2.4.2.8
   PRPP + Guanine => PPi + H+ + GMP  (cytosol)
   Genes: 1598_._334_._peg_._1370 or 1598_._334_._peg_._1784

25. inosine-5'-phosphate:NADP+ oxidoreductase (aminating), EC 1.6.6.8, 1.7.1.7
   NADPH + 2 H+ + GMP => NADP + NH3 + IMP  (cytosol)
   Genes: 1598_._334_._peg_._604

26. IMP:L-aspartate ligase (GDP-forming), EC 6.3.4.4
   GTP + L-Aspartate + IMP => Phosphate + GDP + 2 H+ + Adenylosuccinate  (cytosol)
   Genes: 1598_._334_._peg_._603

27. N6-(1,2-dicarboxyethyl)AMP AMP-lyase (fumarate-forming), EC 4.3.2.2
   Adenylosuccinate <=> AMP + Fumarate  (cytosol)
   Genes: 1598_._334_._peg_._1997 or 1598_._334_._peg_._1997

28. 1-(5'-Phosphoribosyl)-5-amino-4-(N-succinocarboxamide)-imidazole AMP-lyase, EC 4.3.2.2
   SAICAR <=> H+ + Fumarate + AICAR  (cytosol)
   Genes: 1598_._334_._peg_._1997 or 1598_._334_._peg_._1997

29. Inosine 5'-monophosphate phosphohydrolase, EC 3.1.3.5, 3.1.3.99
   H2O + IMP => Phosphate + Inosine  (cytosol)
   Genes: 1598_._334_._peg_._1075

30. inosine:phosphate alpha-D-ribosyltransferase, EC 2.4.2.1, 2.4.2.15
   Phosphate + Inosine <=> HYXN + Ribose 1-phosphate  (cytosol)
   Genes: 1598_._334_._peg_._2018

31. IMP:diphosphate phospho-D-ribosyltransferase, EC 2.4.2.8
   PRPP + HYXN => PPi + H+ + IMP  (cytosol)
   Genes: 1598_._334_._peg_._1370 or 1598_._334_._peg_._1784

32. IMP:NAD+ oxidoreductase, EC 1.1.1.205
   H2O + NAD + IMP <=> NADH + H+ + XMP  (cytosol)
   Genes: 1598_._334_._peg_._2016

33. Xanthosine 5'-phosphate phosphohydrolase, EC 3.1.3.5
   H2O + XMP => Phosphate + Xanthosine  (cytosol)
   Genes: 1598_._334_._peg_._1075

34. Xanthosine:orthophosphate ribosyltransferase, EC 2.4.2.-, 2.4.2.1
   Phosphate + Xanthosine <=> XAN + Ribose 1-phosphate  (cytosol)
   Genes: 1598_._334_._peg_._2018

35. XMP:pyrophosphate phosphoribosyltransferase, EC 2.4.2.22, 2.4.2.8
   PRPP + XAN => PPi + H+ + XMP  (cytosol)
   Genes: (1598_._334_._peg_._1370 or 1598_._334_._peg_._1784) or 1598_._334_._peg_._1046

36. Adenosine:phosphate alpha-D-ribosyltransferase, EC 2.4.2.1
   Phosphate + Adenosine <=> Adenine + Ribose 1-phosphate  (cytosol)
   Genes: 1598_._334_._peg_._2018

37. AMP:diphosphate phospho-D-ribosyltransferase, EC 2.4.2.7, 2.4.2.8
   PRPP + Adenine => PPi + AMP + H+  (cytosol)
   Genes: 1598_._334_._peg_._328

38. Deoxyadenosine:orthophosphate ribosyltransferase, EC 2.4.2.1
   Phosphate + Deoxyadenosine <=> Adenine + deoxyribose-1-phosphate  (cytosol)
   Genes: 1598_._334_._peg_._2018

39. Deoxyguanosine:orthophosphate ribosyltransferase, EC 2.4.2.1, 2.4.2.4
   Phosphate + Deoxyguanosine <=> Guanine + deoxyribose-1-phosphate  (cytosol)
   Genes: 1598_._334_._peg_._2018

40. Deoxyinosine:orthophosphate ribosyltransferase, EC 2.4.2.1, 2.4.2.4
   Phosphate + Deoxyinosine <=> HYXN + deoxyribose-1-phosphate  (cytosol)
   Genes: 1598_._334_._peg_._2018

41. urate-3-ribonucleoside:phosphate D-ribosyltransferase, EC 2.4.2.16
   Phosphate + Urate-3-ribonucleoside <=> Urate + Ribose 1-phosphate  (cytosol)
   Genes: 1598_._334_._peg_._2019

42. Guanosine 5'-monophosphate phosphohydrolase, EC 3.1.3.5
   H2O + GMP => Phosphate + Guanosine  (cytosol)
   Genes: 1598_._334_._peg_._1075

43. ATP:GMP phosphotransferase, EC 2.7.4.8
   ATP + H+ + GMP <=> ADP + GDP  (cytosol)
   Genes: (1598_._334_._peg_._1479 or 1598_._334_._peg_._1868) or (1598_._334_._peg_._1479 or 1598_._334_._peg_._1868)

44. ATP:adenosine 5'-phosphotransferase, EC 2.7.1.20, 2.7.1.74
   ATP + Adenosine <=> ADP + AMP + H+  (cytosol)
   Genes: 1598_._334_._peg_._735

45. 1-(5-Phosphoribosyl)-5-amino-4-carboxyimidazole:L-aspartate ligase (ADP-forming), EC 6.3.2.6
   ATP + L-Aspartate + 5'-Phosphoribosyl-4-carboxy-5-aminoimidazole => ADP + Phosphate + H+ + SAICAR  (cytosol)
   Genes: 1598_._334_._peg_._1996 or 1598_._334_._peg_._1991

46. ATP:IDP phosphotransferase, EC 2.7.4.6
   ATP + IDP <=> ADP + ITP  (cytosol)
   Genes: 1598_._334_._peg_._1848

47. ADPribose ribophosphohydrolase, EC 3.6.1.-, 3.6.1.13, 3.6.1.21
   H2O + ADPribose => AMP + 2 H+ + ribose-5-phosphate  (cytosol)
   Genes: 1598_._334_._peg_._1623 or 1598_._334_._peg_._269

48. 2'-Deoxyadenosine 5'-diphosphate:oxidized-thioredoxin 2'-oxidoreductase, EC 1.17.4.1
   ADP + trdrd => H2O + dADP + trdox  (cytosol)
   Genes: 1598_._334_._peg_._1762 and 1598_._334_._peg_._431 and 1598_._334_._peg_._432

49. ATP:dAMP phosphotransferase, EC 2.7.4.11, 2.7.4.3
   ATP + H+ + dAMP <=> ADP + dADP  (cytosol)
   Genes: 1598_._334_._peg_._1108

50. ATP:GTP 3'-diphosphotransferase, EC 2.7.6.5
   ATP + GTP <=> AMP + 2 H+ + Guanosine 5'-triphosphate,3'-diphosphate  (cytosol)
   Genes: 1598_._334_._peg_._702 or 1598_._334_._peg_._1583

51. Urea amidohydrolase, EC 3.5.1.5
   H2O + 2 H+ + Urea => CO2 + 2 NH3  (cytosol)
   Genes: (1598_._334_._peg_._1219 and 1598_._334_._peg_._1220 and 1598_._334_._peg_._1221) or (1598_._334_._peg_._1216 and 1598_._334_._peg_._1217)

52. ATP:carbamate phosphotransferase, EC 2.7.2.2
   ATP + CO2 + NH3 <=> ADP + 2 H+ + Carbamoylphosphate  (cytosol)
   Genes: 1598_._334_._peg_._553

53. 5-Hydroxyisourate amidohydrolase, EC 3.5.2.17
   H2O + 5-Hydroxyisourate => H+ + 5-Hydroxy-2-oxo-4-ureido-2,5-dihydro-1H-imidazole-5-carboxylate  (cytosol)
   Genes: 1598_._334_._peg_._2009

54. rxn04457
   5-Hydroxy-2-oxo-4-ureido-2,5-dihydro-1H-imidazole-5-carboxylate => CO2 + (R)-Allantoin  (cytosol)

55. 2'-Deoxyguanosine 5'-monophosphate phosphohydrolase, EC 3.1.3.5
   H2O + dGMP => Phosphate + Deoxyguanosine  (cytosol)
   Genes: 1598_._334_._peg_._1075

56. ATP:deoxyguanosine 5'-phosphotransferase, EC 2.7.1.113
   ATP + Deoxyguanosine <=> ADP + H+ + dGMP  (cytosol)
   Genes: ((1598_._334_._peg_._2236 or 1598_._334_._peg_._404) and (1598_._334_._peg_._2236 or 1598_._334_._peg_._404)) or (1598_._334_._peg_._2236 or 1598_._334_._peg_._404)

57. ATP:deoxyadenosine 5'-phosphotransferase, EC 2.7.1.76
   ATP + Deoxyadenosine <=> ADP + H+ + dAMP  (cytosol)
   Genes: (1598_._334_._peg_._2236 or 1598_._334_._peg_._404) and (1598_._334_._peg_._2236 or 1598_._334_._peg_._404)

58. 2'-Deoxyadenosine 5'-monophosphate phosphohydrolase, EC 3.1.3.5
   H2O + dAMP => Phosphate + Deoxyadenosine  (cytosol)
   Genes: 1598_._334_._peg_._1075

Genes: 1598_._334_._peg_._1370, 1598_._334_._peg_._1784, 1598_._334_._peg_._1849, 1598_._334_._peg_._1881, 1598_._334_._peg_._2018, 1598_._334_._peg_._1997, 1598_._334_._peg_._702, 1598_._334_._peg_._604, 1598_._334_._peg_._1108, 1598_._334_._peg_._1075, 1598_._334_._peg_._371, 1598_._334_._peg_._2236, 1598_._334_._peg_._404, 1598_._334_._peg_._1852, 1598_._334_._peg_._328, 1598_._334_._peg_._1992, 1598_._334_._peg_._1848, 1598_._334_._peg_._603, 1598_._334_._peg_._1479, 1598_._334_._peg_._1868, 1598_._334_._peg_._1996, 1598_._334_._peg_._1991, 1598_._334_._peg_._1046, 1598_._334_._peg_._1989, 1598_._334_._peg_._1623, 1598_._334_._peg_._269, 1598_._334_._peg_._1988, 1598_._334_._peg_._2019, 1598_._334_._peg_._1762, 1598_._334_._peg_._431, 1598_._334_._peg_._432, 1598_._334_._peg_._1583, 1598_._334_._peg_._1219, 1598_._334_._peg_._1220, 1598_._334_._peg_._1221, 1598_._334_._peg_._1216, 1598_._334_._peg_._1217, 1598_._334_._peg_._2016, 1598_._334_._peg_._1993, 1598_._334_._peg_._1994, 1598_._334_._peg_._1995, 1598_._334_._peg_._735, 1598_._334_._peg_._553, 1598_._334_._peg_._2009, 1598_._334_._peg_._1990

Subsystem: Purine metabolism